A KEGG organism pathway
Organism: Mycoplasmopsis glycophila (Prokaryotes > Bacteria > Mycoplasmatota > Mycoplasmopsis)
Genes are placed on KEGG's reference pathway by orthology. The organism may not use every step.

Reaction sequence 1
(1) alpha-D-Glucose <=> alpha-D-Glucose 6-phosphate. ATP + alpha-D-Glucose <=> ADP + alpha-D-Glucose 6-phosphate (R01786, EC 2.7.1.2). Catalysed by glucokinase: glcK (NCTC10194_00232).
(2) alpha-D-Glucose 6-phosphate <=> D-Fructose 6-phosphate (R13199, EC 5.3.1.9). Catalysed by glucose-6-phosphate isomerase: pgi (NCTC10194_00648).
(3) D-Fructose 6-phosphate <=> D-Fructose 1,6-bisphosphate. ATP + D-Fructose 6-phosphate <=> ADP + D-Fructose 1,6-bisphosphate (R00756, EC 2.7.1.11). Catalysed by 6-phosphofructokinase 1: pfkA (NCTC10194_00135).
(4) D-Fructose 1,6-bisphosphate <=> Glycerone phosphate + D-Glyceraldehyde 3-phosphate (R01068, EC 4.1.2.13). Catalysed by fructose-bisphosphate aldolase, class II: fba (NCTC10194_00267).
(5) Glycerone phosphate <=> D-Glyceraldehyde 3-phosphate. D-Glyceraldehyde 3-phosphate <=> Glycerone phosphate (R01015, EC 5.3.1.1). Catalysed by triosephosphate isomerase (TIM): tpiA (NCTC10194_00384).
(6) D-Glyceraldehyde 3-phosphate <=> 3-Phospho-D-glyceroyl phosphate. D-Glyceraldehyde 3-phosphate + Orthophosphate + NAD+ <=> 3-Phospho-D-glyceroyl phosphate + NADH + H+ (R01061, EC 1.2.1.12). Catalysed by glyceraldehyde 3-phosphate dehydrogenase (phosphorylating): gap (NCTC10194_00619).
(7) 3-Phospho-D-glyceroyl phosphate <=> 3-Phospho-D-glycerate. ATP + 3-Phospho-D-glycerate <=> ADP + 3-Phospho-D-glyceroyl phosphate (R01512, EC 2.7.2.3). Catalysed by phosphoglycerate kinase: pgk (NCTC10194_00379).
(8) 3-Phospho-D-glycerate <=> 2-Phospho-D-glycerate. 2-Phospho-D-glycerate <=> 3-Phospho-D-glycerate (R01518, EC 5.4.2.12). Catalysed by 2,3-bisphosphoglycerate-independent phosphoglycerate mutase: pgm (NCTC10194_00606).
(9) 2-Phospho-D-glycerate <=> Phosphoenolpyruvate. 2-Phospho-D-glycerate <=> Phosphoenolpyruvate + H2O (R00658, EC 4.2.1.11). Catalysed by enolase 1/2/3: eno (NCTC10194_00019).
(10) Phosphoenolpyruvate <=> Pyruvate. ATP + Pyruvate <=> ADP + Phosphoenolpyruvate (R00200, EC 2.7.1.40). Catalysed by pyruvate kinase: pyk (NCTC10194_00125).

Reaction sequence 2 (genes listed for only part of it)
(1) CO2 + D-Ribulose 1,5-bisphosphate <=> 3-Phospho-D-glycerate. Reaction R00024. No gene is listed for this step.
(2) 3-Phospho-D-glycerate <=> 3-Phospho-D-glyceroyl phosphate. Reaction R01512 (pgk), as in step 7 of reaction sequence 1.
(3) 3-Phospho-D-glyceroyl phosphate <=> D-Glyceraldehyde 3-phosphate. Reaction R01061 (gap), as in step 6 of reaction sequence 1.
(4) D-Glyceraldehyde 3-phosphate <=> Glycerone phosphate. Reaction R01015 (tpiA), as in step 5 of reaction sequence 1.
(5) D-Glyceraldehyde 3-phosphate + Glycerone phosphate <=> D-Fructose 1,6-bisphosphate. Reaction R01068 (fba), as in step 4 of reaction sequence 1.
(6) D-Fructose 1,6-bisphosphate <=> D-Fructose 6-phosphate. Reaction R00762. No gene is listed for this step.
(7) D-Fructose 6-phosphate + D-Glyceraldehyde 3-phosphate <=> D-Erythrose 4-phosphate + D-Xylulose 5-phosphate. Reaction R01067. No gene is listed for this step.
(8) D-Erythrose 4-phosphate + Glycerone phosphate <=> Sedoheptulose 1,7-bisphosphate. Sedoheptulose 1,7-bisphosphate <=> Glycerone phosphate + D-Erythrose 4-phosphate (R01829, EC 4.1.2.13). Catalysed by fructose-bisphosphate aldolase, class II: fba.
(9) From the product of step 7: D-Erythrose 4-phosphate + D-Fructose 6-phosphate <=> Sedoheptulose 7-phosphate + D-Glyceraldehyde 3-phosphate. Reaction R08575. No gene is listed for this step.
(10) From the product of step 8: Sedoheptulose 1,7-bisphosphate <=> Sedoheptulose 7-phosphate. Reaction R01845. No gene is listed for this step.
(11) Sedoheptulose 7-phosphate + D-Glyceraldehyde 3-phosphate <=> D-Ribose 5-phosphate + D-Xylulose 5-phosphate. Reaction R01641. No gene is listed for this step.
(12) D-Ribose 5-phosphate <=> D-Ribulose 5-phosphate (R01056, EC 5.3.1.6). Catalysed by ribose 5-phosphate isomerase B: MCYN0787 (NCTC10194_00428).
(13) From the product of step 11: D-Xylulose 5-phosphate <=> D-Ribulose 5-phosphate. D-Ribulose 5-phosphate <=> D-Xylulose 5-phosphate (R01529, EC 5.1.3.1). Catalysed by ribulose-phosphate 3-epimerase: alsE (NCTC10194_00282).
(14) D-Ribulose 5-phosphate <=> D-Ribulose 1,5-bisphosphate. Reaction R01523. No gene is listed for this step.

Reaction sequence 3 (genes listed for only part of it)
(1) Ascorbate <=> L-Ascorbate 6-phosphate. Protein N(pi)-phospho-L-histidine + Ascorbate <=> Protein histidine + L-Ascorbate 6-phosphate (R07671, EC 2.7.1.194). Catalysed by ascorbate PTS system EIIA or EIIAB component: ulaC (NCTC10194_00459); ascorbate PTS system EIIB component: sgaB (NCTC10194_00460); ascorbate PTS system EIIC component: ulaA (NCTC10194_00461).
(2) L-Ascorbate 6-phosphate <=> 3-Dehydro-L-gulonate 6-phosphate. Reaction R07677. No gene is listed for this step.
(3) 3-Dehydro-L-gulonate 6-phosphate <=> L-Xylulose 5-phosphate. 3-Dehydro-L-gulonate 6-phosphate + H+ <=> L-Xylulose 5-phosphate + CO2 (R07125, EC 4.1.1.85). Catalysed by 3-dehydro-L-gulonate-6-phosphate decarboxylase: ulaD (NCTC10194_00458).
(4) L-Xylulose 5-phosphate <=> L-Ribulose 5-phosphate. L-Ribulose 5-phosphate <=> L-Xylulose 5-phosphate (R03244, EC 5.1.3.22). Catalysed by L-ribulose-5-phosphate 3-epimerase: ulaE (NCTC10194_00457).
(5) L-Ribulose 5-phosphate <=> D-Xylulose 5-phosphate (R05850, EC 5.1.3.4). Catalysed by L-ribulose-5-phosphate 4-epimerase: araD (NCTC10194_00456).

Reaction sequence 4 (genes listed for only part of it)
(1) Tetrahydrofolate <=> 5,10-Methylenetetrahydrofolate. 5,10-Methylenetetrahydrofolate + Glycine + H2O <=> Tetrahydrofolate + L-Serine (R00945, EC 2.1.2.1). Catalysed by glycine hydroxymethyltransferase: MCYN0465 (NCTC10194_00549).
(2) 5,10-Methylenetetrahydrofolate <=> 5,10-Methenyltetrahydrofolate. 5,10-Methylenetetrahydrofolate + NADP+ <=> 5,10-Methenyltetrahydrofolate + NADPH (R01220, EC 1.5.1.5). Catalysed by methylenetetrahydrofolate dehydrogenase (NADP+) / methenyltetrahydrofolate cyclohydrolase: folD (NCTC10194_00134).
(3) 5,10-Methenyltetrahydrofolate <=> 10-Formyltetrahydrofolate. 5,10-Methenyltetrahydrofolate + H2O <=> 10-Formyltetrahydrofolate + H+ (R01655, EC 3.5.4.9). Catalysed by methylenetetrahydrofolate dehydrogenase (NADP+) / methenyltetrahydrofolate cyclohydrolase: folD.
(4) 10-Formyltetrahydrofolate <=> Tetrahydrofolate. Reaction R00943. No gene is listed for this step.

Reaction sequence 5 (genes listed for only part of it)
(1) L-Methionine <=> S-Adenosyl-L-methionine. Orthophosphate + Diphosphate + S-Adenosyl-L-methionine <=> ATP + L-Methionine + H2O (R00177, EC 2.5.1.6). Catalysed by S-adenosylmethionine synthetase: metK (NCTC10194_00543).
(2) S-Adenosyl-L-methionine <=> S-Adenosyl-L-homocysteine. S-Adenosyl-L-methionine + DNA cytosine <=> S-Adenosyl-L-homocysteine + 5-Methylcytosine in DNA (R04858, EC 2.1.1.37). Catalysed by DNA (cytosine-5)-methyltransferase 1: dcm_1 (NCTC10194_00084), banIM (NCTC10194_00546), dcm_2 (NCTC10194_00742).
(3) S-Adenosyl-L-homocysteine <=> L-Homocysteine. Reaction R00192. No gene is listed for this step.
(4) L-Serine + L-Homocysteine <=> L-Cystathionine. Reaction R01290. No gene is listed for this step.

Further reactions
- GTP <=> Formamidopyrimidine nucleoside triphosphate. GTP + H2O <=> Formamidopyrimidine nucleoside triphosphate (R00428, EC 3.5.4.16). Catalysed by GTP cyclohydrolase I: NCTC10194_00238.
- Formamidopyrimidine nucleoside triphosphate <=> 2,5-Diaminopyrimidine nucleoside triphosphate. Formamidopyrimidine nucleoside triphosphate + H2O <=> 2,5-Diaminopyrimidine nucleoside triphosphate + Formate (R05046, EC 3.5.4.16). Catalysed by GTP cyclohydrolase I: NCTC10194_00238.
- 2,5-Diaminopyrimidine nucleoside triphosphate <=> 2,5-Diamino-6-(5'-triphosphoryl-3',4'-trihydroxy-2'-oxopentyl)-amino-4-oxopyrimidine (R05048, EC 3.5.4.16). Catalysed by GTP cyclohydrolase I: NCTC10194_00238.
- 2,5-Diamino-6-(5'-triphosphoryl-3',4'-trihydroxy-2'-oxopentyl)-amino-4-oxopyrimidine <=> 7,8-Dihydroneopterin 3'-triphosphate. 7,8-Dihydroneopterin 3'-triphosphate + H2O <=> 2,5-Diamino-6-(5'-triphosphoryl-3',4'-trihydroxy-2'-oxopentyl)-amino-4-oxopyrimidine (R04639, EC 3.5.4.16). Catalysed by GTP cyclohydrolase I: NCTC10194_00238.
- Dihydrofolate <=> Tetrahydrofolate. Tetrahydrofolate + NAD+ <=> Dihydrofolate + NADH + H+ (R00936, EC 1.5.1.3). Catalysed by dihydrofolate reductase: folA (NCTC10194_00491).
- Dihydrofolate <=> Tetrahydrofolate. Tetrahydrofolate + NADP+ <=> Dihydrofolate + NADPH + H+ (R00939, EC 1.5.1.3). Catalysed by dihydrofolate reductase: folA.
- alpha-D-Glucose 6-phosphate <=> beta-D-Glucose 6-phosphate (R02739, EC 5.3.1.9). Catalysed by glucose-6-phosphate isomerase: pgi.
- L-Glutamate <=> L-Glutamyl-tRNA(Glu). tRNA(Glu) + L-Glutamate + ATP <=> L-Glutamyl-tRNA(Glu) + Diphosphate + AMP (R05578, EC 6.1.1.24). Catalysed by nondiscriminating glutamyl-tRNA synthetase: gltX (NCTC10194_00287).
- Uridine <=> alpha-D-Ribose 1-phosphate. Uridine + Orthophosphate <=> Uracil + alpha-D-Ribose 1-phosphate (R01876, EC 2.4.2.2). Catalysed by pyrimidine-nucleoside phosphorylase: pdp (NCTC10194_00145).
- Guanosine <=> alpha-D-Ribose 1-phosphate. Guanosine + Orthophosphate <=> Guanine + alpha-D-Ribose 1-phosphate (R02147, EC 2.4.2.1). Catalysed by purine-nucleoside phosphorylase: MCYN0344 (NCTC10194_00144).
- 5-Amino-6-(5'-phospho-D-ribitylamino)uracil <=> 5-Amino-6-(1-D-ribitylamino)uracil. 5-Amino-6-(5'-phospho-D-ribitylamino)uracil + H2O <=> 5-Amino-6-(1-D-ribitylamino)uracil + Orthophosphate (R07280, EC 3.1.3.104). Catalysed by 5-amino-6-(5-phospho-D-ribitylamino)uracil phosphatase: ywpJ_1 (NCTC10194_00035), ywpJ_3 (NCTC10194_00455).
- Riboflavin <=> FMN. ATP + Riboflavin <=> ADP + FMN (R00549, EC 2.7.1.26). Catalysed by riboflavin kinase / FMN adenylyltransferase: ribF (NCTC10194_00275).
- FMN <=> FAD. ATP + FMN <=> Diphosphate + FAD (R00161, EC 2.7.7.2). Catalysed by riboflavin kinase / FMN adenylyltransferase: ribF.
- Adenylyl-[sulfur-carrier protein] <=> Thiocarboxy-[sulfur-carrier protein]. [Enzyme]-S-sulfanylcysteine + Adenylyl-[sulfur-carrier protein] + Reduced acceptor <=> AMP + Thiocarboxy-[sulfur-carrier protein] + [Enzyme]-cysteine + Acceptor (R07461, EC 2.8.1.4). Catalysed by tRNA uracil 4-sulfurtransferase: MCYN0240 (NCTC10194_00372).
- Nicotinate D-ribonucleotide <=> Deamino-NAD+. ATP + Nicotinate D-ribonucleotide <=> Diphosphate + Deamino-NAD+ (R03005, EC 2.7.7.18). Catalysed by nicotinate-nucleotide adenylyltransferase: nadD (NCTC10194_00219).
- Deamino-NAD+ <=> NAD+. ATP + Deamino-NAD+ + Ammonia <=> AMP + Diphosphate + NAD+ (R00189, EC 6.3.1.5). Catalysed by NAD+ synthase: nadE (NCTC10194_00412).
- Anthraniloyl-CoA <=> 2-Methylquinolin-4-ol. Anthraniloyl-CoA + 2 Malonyl-CoA <=> 2-Methylquinolin-4-ol + 3 CO2 + 3 CoA (R12049, EC 2.3.1.-). Catalysed by acyl carrier protein: acpP (NCTC10194_00507).
- Acetate <=> Acetyl phosphate. ATP + Acetate <=> ADP + Acetyl phosphate (R00315, EC 2.7.2.1). Catalysed by acetate kinase: MCYN0802 (NCTC10194_00122).
- Inosine <=> Hypoxanthine. Inosine + Orthophosphate <=> Hypoxanthine + alpha-D-Ribose 1-phosphate (R01863, EC 2.4.2.1). Catalysed by purine-nucleoside phosphorylase: MCYN0344.
- Thiamin monophosphate <=> Thiamine. Thiamin monophosphate + H2O <=> Thiamine + Orthophosphate (R02135, EC 3.1.3.100). Catalysed by ribosome biogenesis GTPase / thiamine phosphate phosphatase: engC_2 (NCTC10194_00281).
- 2-trans,6-trans-Farnesal <=> Farnesoic acid. 2-trans,6-trans-Farnesal + NAD+ + H2O <=> Farnesoic acid + NADH + H+ (R08146, EC 1.2.1.3). Catalysed by aldehyde dehydrogenase (NAD+): calB (NCTC10194_00306).
- dTMP <=> dTDP. ATP + dTMP <=> ADP + dTDP (R02094, EC 2.7.4.9). Catalysed by dTMP kinase: MCYN0832 (NCTC10194_00012).
- 3-Aminopropanal <=> beta-Alanine. 3-Aminopropanal + NAD+ + H2O <=> beta-Alanine + NADH + H+ (R00904, EC 1.2.1.3). Catalysed by aldehyde dehydrogenase (NAD+): calB.
- AMP <=> ADP. ATP + AMP <=> 2 ADP (R00127, EC 2.7.4.3). Catalysed by adenylate kinase: MCYN0050 (NCTC10194_00633).
- GMP <=> GDP. ATP + GMP <=> ADP + GDP (R00332, EC 2.7.4.8). Catalysed by guanylate kinase: MCYN0206 (NCTC10194_00278).
- UMP <=> UDP. ATP + UMP <=> ADP + UDP (R00158, EC 2.7.4.22). Catalysed by uridylate kinase: pyrH (NCTC10194_00034).
- N4-Acetylaminobutanal <=> 4-Acetamidobutanoate. N4-Acetylaminobutanal + NAD+ + H2O <=> 4-Acetamidobutanoate + NADH + H+ (R05050, EC 1.2.1.3). Catalysed by aldehyde dehydrogenase (NAD+): calB.
- 1-Acyl-sn-glycerol 3-phosphate <=> Phosphatidate. Phosphatidate + CoA <=> 1-Acyl-sn-glycerol 3-phosphate + Acyl-CoA (R02241, EC 2.3.1.51). Catalysed by 1-acyl-sn-glycerol-3-phosphate acyltransferase: plsC (NCTC10194_00290).
- 2,5-Dioxopentanoate <=> 2-Oxoglutarate. 2,5-Dioxopentanoate + NADP+ + H2O <=> 2-Oxoglutarate + NADPH + H+ (R00264, EC 1.2.1.3). Catalysed by aldehyde dehydrogenase (NAD+): calB.
- Phosphatidate <=> CDP-diacylglycerol. CTP + Phosphatidate <=> Diphosphate + CDP-diacylglycerol (R01799, EC 2.7.7.41). Catalysed by phosphatidate cytidylyltransferase: cdsA (NCTC10194_00063).
- Starch <=> D-Glucose 1-phosphate. Starch + Orthophosphate <=> Amylose + D-Glucose 1-phosphate (R02111, EC 2.4.1.1). Catalysed by pullulanase: amyX (NCTC10194_00677).
- D-Ribose 5-phosphate <=> 5-Phospho-alpha-D-ribose 1-diphosphate. ATP + D-Ribose 5-phosphate <=> AMP + 5-Phospho-alpha-D-ribose 1-diphosphate (R01049, EC 2.7.6.1). Catalysed by ribose-phosphate pyrophosphokinase: MCYN0105 (NCTC10194_00088).
- CoA <=> Acyl-carrier protein. CoA + Apo-[acyl-carrier protein] <=> Adenosine 3',5'-bisphosphate + Acyl-carrier protein (R01625, EC 2.7.8.7). Catalysed by holo-[acyl-carrier protein] synthase: acpS (NCTC10194_00289).
- Acetaldehyde <=> Acetate. Acetaldehyde + NAD+ + H2O <=> Acetate + NADH + H+ (R00710, EC 1.2.1.3). Catalysed by aldehyde dehydrogenase (NAD+): calB.
- Pyruvate <=> (R)-Lactate. (R)-Lactate + NAD+ <=> Pyruvate + NADH + H+ (R00704, EC 1.1.1.28). Catalysed by D-lactate dehydrogenase: ldhA2 (NCTC10194_00120).
- Phosphoenolpyruvate <=> Pyruvate. Nucleoside triphosphate + Pyruvate <=> NDP + Phosphoenolpyruvate (R02320, EC 2.7.1.40). Catalysed by pyruvate kinase: pyk.
- 5'-Methylthioadenosine <=> 5'-S-Methyl-5'-thioinosine. 5'-Methylthioadenosine + H2O <=> 5'-S-Methyl-5'-thioinosine + Ammonia (R09660, EC 3.5.4.31). Catalysed by 5-methylthioadenosine/S-adenosylhomocysteine deaminase: mtaD (NCTC10194_00285).
- (S)-Methylmalonate semialdehyde <=> Methylmalonate. (S)-Methylmalonate semialdehyde + NAD+ + H2O <=> Methylmalonate + NADH + H+ (R03869, EC 1.2.1.3). Catalysed by aldehyde dehydrogenase (NAD+): calB.
- GDP <=> GTP. GTP + Pyruvate <=> GDP + Phosphoenolpyruvate (R00430, EC 2.7.1.40). Catalysed by pyruvate kinase: pyk.
- Guanine <=> GMP. GMP + Diphosphate <=> Guanine + 5-Phospho-alpha-D-ribose 1-diphosphate (R01229, EC 2.4.2.8). Catalysed by hypoxanthine phosphoribosyltransferase: hpt (NCTC10194_00369).
- Xanthine <=> Xanthosine 5'-phosphate. Xanthosine 5'-phosphate + Diphosphate <=> Xanthine + 5-Phospho-alpha-D-ribose 1-diphosphate (R02142, EC 2.4.2.8). Catalysed by hypoxanthine phosphoribosyltransferase: hpt.
- Xanthosine <=> Xanthine. Xanthosine + Orthophosphate <=> Xanthine + alpha-D-Ribose 1-phosphate (R02297, EC 2.4.2.1). Catalysed by purine-nucleoside phosphorylase: MCYN0344.
- Deoxyguanosine <=> Guanine. Deoxyguanosine + Orthophosphate <=> Guanine + 2-Deoxy-D-ribose 1-phosphate (R01969, EC 2.4.2.1). Catalysed by purine-nucleoside phosphorylase: MCYN0344.
- Dihydrofolate <=> Folate. Dihydrofolate + NAD+ <=> Folate + NADH + H+ (R02235, EC 1.5.1.3). Catalysed by dihydrofolate reductase: folA.
- Folate <=> Tetrahydrofolate. Tetrahydrofolate + 2 NAD+ <=> Folate + 2 NADH + 2 H+ (R00937, EC 1.5.1.3). Catalysed by dihydrofolate reductase: folA.
- Tetrahydrofolate <=> 10-Formyltetrahydrofolate. L-Methionyl-tRNA + 10-Formyltetrahydrofolate <=> Tetrahydrofolate + N-Formylmethionyl-tRNA (R03940, EC 2.1.2.9). Catalysed by methionyl-tRNA formyltransferase: MCYN0480 (NCTC10194_00618).
- Folate <=> Tetrahydrofolate. Tetrahydrofolate + 2 NADP+ <=> Folate + 2 NADPH + 2 H+ (R00940, EC 1.5.1.3). Catalysed by dihydrofolate reductase: folA.
- Dihydrofolate <=> Folate. Dihydrofolate + NADP+ <=> Folate + NADPH + H+ (R02236, EC 1.5.1.3). Catalysed by dihydrofolate reductase: folA.
- Adenosine <=> Adenine. Adenosine + Orthophosphate <=> Adenine + alpha-D-Ribose 1-phosphate (R01561, EC 2.4.2.1). Catalysed by purine-nucleoside phosphorylase: MCYN0344.
- AMP <=> Adenine. AMP + Diphosphate <=> Adenine + 5-Phospho-alpha-D-ribose 1-diphosphate (R00190, EC 2.4.2.7). Catalysed by adenine phosphoribosyltransferase: MCYN0731 (NCTC10194_00500).
- dATP <=> dADP. dATP + Pyruvate <=> dADP + Phosphoenolpyruvate (R01138, EC 2.7.1.40). Catalysed by pyruvate kinase: pyk.
- dADP <=> dAMP. ATP + dAMP <=> ADP + dADP (R01547, EC 2.7.4.3). Catalysed by adenylate kinase: MCYN0050.
- Deoxyadenosine <=> Adenine. Deoxyadenosine + Orthophosphate <=> Adenine + 2-Deoxy-D-ribose 1-phosphate (R02557, EC 2.4.2.1). Catalysed by purine-nucleoside phosphorylase: MCYN0344.
- L-Methionine <=> L-Methionine S-oxide. L-Methionine + Thioredoxin disulfide + H2O <=> L-Methionine S-oxide + Thioredoxin (R02025, EC 1.8.4.14). Catalysed by L-methionine (R)-S-oxide reductase: msrC (NCTC10194_00436).
- 1-(5'-Phosphoribosyl)-5-amino-4-imidazolecarboxamide <=> 5-Amino-4-imidazolecarboxyamide. 1-(5'-Phosphoribosyl)-5-amino-4-imidazolecarboxamide + Diphosphate <=> 5-Amino-4-imidazolecarboxyamide + 5-Phospho-alpha-D-ribose 1-diphosphate (R04378, EC 2.4.2.7). Catalysed by adenine phosphoribosyltransferase: MCYN0731.
- Hypoxanthine <=> Deoxyinosine. Deoxyinosine + Orthophosphate <=> Hypoxanthine + 2-Deoxy-D-ribose 1-phosphate (R02748, EC 2.4.2.1). Catalysed by purine-nucleoside phosphorylase: MCYN0344.
- IMP <=> Hypoxanthine. IMP + Diphosphate <=> Hypoxanthine + 5-Phospho-alpha-D-ribose 1-diphosphate (R01132, EC 2.4.2.8). Catalysed by hypoxanthine phosphoribosyltransferase: hpt.
- D-Fructose 1-phosphate <=> Glycerone phosphate. D-Fructose 1-phosphate <=> Glycerone phosphate + D-Glyceraldehyde (R02568, EC 4.1.2.13). Catalysed by fructose-bisphosphate aldolase, class II: fba.
- beta-D-Glucose <=> beta-D-Glucose 6-phosphate. ATP + beta-D-Glucose <=> ADP + beta-D-Glucose 6-phosphate (R01600, EC 2.7.1.2). Catalysed by glucokinase: glcK.
- alpha-D-Glucose 6-phosphate <=> alpha-D-Glucose. Protein N(pi)-phospho-L-histidine + D-Glucose <=> Protein histidine + alpha-D-Glucose 6-phosphate (R02738, EC 2.7.1.199). Catalysed by sugar PTS system EIIA component: MCYN0757 (NCTC10194_00314), NCTC10194_00583; glucose PTS system EIICBA or EIICB component: glcB (NCTC10194_00564).
- Cytidine <=> Uridine. Cytidine + H2O <=> Uridine + Ammonia (R01878, EC 3.5.4.5). Catalysed by cytidine deaminase: MCYN0572 (NCTC10194_00424).
- Cytidine <=> Cytosine. Cytidine + Orthophosphate <=> Cytosine + alpha-D-Ribose 1-phosphate (R02296, EC 2.4.2.2). Catalysed by pyrimidine-nucleoside phosphorylase: pdp.
- CDP <=> CMP. ATP + CMP <=> ADP + CDP (R00512, EC 2.7.4.25). Catalysed by CMP/dCMP kinase: cmk (NCTC10194_00175).
- dUDP <=> dUMP. ATP + dUMP <=> ADP + dUDP (R02098, EC 2.7.4.9). Catalysed by dTMP kinase: MCYN0832.
- L-Serine <=> 5,10-Methylenetetrahydromethanopterin. L-Serine + 5,6,7,8-Tetrahydromethanopterin <=> 5,10-Methylenetetrahydromethanopterin + Glycine + H2O (R09099, EC 2.1.2.1). Catalysed by glycine hydroxymethyltransferase: MCYN0465.
- alpha-D-Ribose 1-phosphate <=> D-Ribose 5-phosphate (R01057, EC 5.4.2.7). Catalysed by phosphopentomutase: deoB (NCTC10194_00304).
- UMP <=> Uracil. UMP + Diphosphate <=> Uracil + 5-Phospho-alpha-D-ribose 1-diphosphate (R00966, EC 2.4.2.9). Catalysed by uracil phosphoribosyltransferase: MCYN0673 (NCTC10194_00497).
- Thiamin diphosphate <=> Thiamin monophosphate. Thiamin diphosphate + H2O <=> Thiamin monophosphate + Orthophosphate (R00615, EC 3.6.1.-). Catalysed by ribosome biogenesis GTPase / thiamine phosphate phosphatase: engC_2.
- Thiamin diphosphate <=> Thiamin triphosphate. Thiamin diphosphate + ADP <=> Thiamin triphosphate + AMP (R11319, EC 2.7.4.3). Catalysed by adenylate kinase: MCYN0050.
- Sucrose <=> D-Glucose + D-Fructose. Sucrose + H2O <=> D-Fructose + D-Glucose (R00801, EC 3.2.1.26). Catalysed by beta-fructofuranosidase: sacA (NCTC10194_00231).
- D-Glucuronolactone <=> D-Glucarate. D-Glucuronolactone + NAD+ + 2 H2O <=> D-Glucarate + NADH + H+ (R02957, EC 1.2.1.3). Catalysed by aldehyde dehydrogenase (NAD+): calB.
- Indole-3-acetaldehyde <=> Indole-3-acetate. Indole-3-acetaldehyde + NAD+ + H2O <=> Indole-3-acetate + NADH + H+ (R02678, EC 1.2.1.3). Catalysed by aldehyde dehydrogenase (NAD+): calB.
- Nicotinate D-ribonucleotide <=> Nicotinate. Nicotinate D-ribonucleotide + Diphosphate + ADP + Orthophosphate <=> Nicotinate + 5-Phospho-alpha-D-ribose 1-diphosphate + ATP + H2O + H+ (R01724, EC 6.3.4.21). Catalysed by nicotinate phosphoribosyltransferase: NCTC10194_00600.
- Nicotinate D-ribonucleoside <=> Nicotinate. Nicotinate D-ribonucleoside + Orthophosphate <=> Nicotinate + alpha-D-Ribose 1-phosphate + H+ (R02295, EC 2.4.2.1). Catalysed by purine-nucleoside phosphorylase: MCYN0344.
- dGDP <=> dGTP. dGTP + Pyruvate <=> dGDP + Phosphoenolpyruvate (R01858, EC 2.7.1.40). Catalysed by pyruvate kinase: pyk.
- dGDP <=> dGMP. ATP + dGMP <=> ADP + dGDP (R02090, EC 2.7.4.8). Catalysed by guanylate kinase: MCYN0206.
- dCDP <=> dCMP. ATP + dCMP <=> ADP + dCDP (R01665, EC 2.7.4.25). Catalysed by CMP/dCMP kinase: cmk.
- Thymine <=> Thymidine. Thymidine + Orthophosphate <=> Thymine + 2-Deoxy-D-ribose 1-phosphate (R01570, EC 2.4.2.2). Catalysed by pyrimidine-nucleoside phosphorylase: pdp.
- Thymidine <=> dTMP. ATP + Thymidine <=> ADP + dTMP (R01567, EC 2.7.1.21). Catalysed by thymidine kinase: tdk (NCTC10194_00234).
- Starch <=> Dextrin. Starch <=> Dextrin + Maltose (R02112, EC 3.2.1.1). Catalysed by alpha-amylase: MCYN0025 (NCTC10194_00126).
- Maltodextrin <=> Maltose. Maltodextrin + H2O <=> Maltose (R11262, EC 3.2.1.1). Catalysed by alpha-amylase: MCYN0025.
- S-Adenosyl-L-homocysteine <=> S-Inosyl-L-homocysteine. S-Adenosyl-L-homocysteine + H2O <=> S-Inosyl-L-homocysteine + Ammonia (R00193, EC 3.5.4.28). Catalysed by 5-methylthioadenosine/S-adenosylhomocysteine deaminase: mtaD.
- Tetrahydrobiopterin <=> 7,8-Dihydrobiopterin. Tetrahydrobiopterin + NADP+ <=> 7,8-Dihydrobiopterin + NADPH + H+ (R11765, EC 1.5.1.3). Catalysed by dihydrofolate reductase: folA.
- Propanoate <=> Propanoyl phosphate. ATP + Propanoate <=> ADP + Propanoyl phosphate (R01353, EC 2.7.2.1). Catalysed by acetate kinase: MCYN0802.
- D-Tagatose 6-phosphate <=> D-Tagatose 1,6-bisphosphate. D-Tagatose 6-phosphate + ATP <=> D-Tagatose 1,6-bisphosphate + ADP (R03236, EC 2.7.1.11). Catalysed by 6-phosphofructokinase 1: pfkA.
- D-Tagatose 6-phosphate <=> D-Tagatose 1,6-bisphosphate. CTP + D-Tagatose 6-phosphate <=> CDP + D-Tagatose 1,6-bisphosphate (R03237, EC 2.7.1.11). Catalysed by 6-phosphofructokinase 1: pfkA.
- D-Tagatose 6-phosphate <=> D-Tagatose 1,6-bisphosphate. UTP + D-Tagatose 6-phosphate <=> UDP + D-Tagatose 1,6-bisphosphate (R03238, EC 2.7.1.11). Catalysed by 6-phosphofructokinase 1: pfkA.
- D-Tagatose 6-phosphate <=> D-Tagatose 1,6-bisphosphate. ITP + D-Tagatose 6-phosphate <=> IDP + D-Tagatose 1,6-bisphosphate (R03239, EC 2.7.1.11). Catalysed by 6-phosphofructokinase 1: pfkA.
- 4-Aminobutyraldehyde <=> 4-Aminobutanoate. 4-Aminobutyraldehyde + NADP+ + H2O <=> 4-Aminobutanoate + NADPH + H+ (R01986, EC 1.2.1.3). Catalysed by aldehyde dehydrogenase (NAD+): calB.
- 4-Aminobutyraldehyde <=> 4-Aminobutanoate. 4-Aminobutyraldehyde + NAD+ + H2O <=> 4-Aminobutanoate + NADH + H+ (R02549, EC 1.2.1.3). Catalysed by aldehyde dehydrogenase (NAD+): calB.
- 3'-Phosphoadenylyl sulfate <=> Adenylyl sulfate. 3'-Phosphoadenylyl sulfate + H2O <=> Adenylyl sulfate + Orthophosphate (R00508, EC 3.1.3.7). Catalysed by bifunctional oligoribonuclease and PAP phosphatase NrnA: nrnA_1 (NCTC10194_00169), nrnA_2 (NCTC10194_00170).
- Raffinose <=> Melibiose. Raffinose + H2O <=> Melibiose + D-Fructose (R02410, EC 3.2.1.26). Catalysed by beta-fructofuranosidase: sacA.
- Stachyose <=> D-Gal alpha 1->6D-Gal alpha 1->6D-Glucose. Stachyose + H2O <=> D-Gal alpha 1->6D-Gal alpha 1->6D-Glucose + D-Fructose (R03635, EC 3.2.1.26). Catalysed by beta-fructofuranosidase: sacA.
- sn-Glycerol 3-phosphate <=> Glycerone phosphate. sn-Glycerol 3-phosphate + NAD+ <=> Glycerone phosphate + NADH + H+ (R00842, EC 1.1.1.94). Catalysed by glycerol-3-phosphate dehydrogenase (NAD(P)+): gpsA (NCTC10194_00132).
- sn-Glycerol 3-phosphate <=> Glycerone phosphate. sn-Glycerol 3-phosphate + NADP+ <=> Glycerone phosphate + NADPH + H+ (R00844, EC 1.1.1.94). Catalysed by glycerol-3-phosphate dehydrogenase (NAD(P)+): gpsA.
- sn-Glycerol 3-phosphate <=> 1-Acyl-sn-glycerol 3-phosphate. Acyl phosphate + sn-Glycerol 3-phosphate <=> 1-Acyl-sn-glycerol 3-phosphate + Orthophosphate (R12241, EC 2.3.1.275). Catalysed by acyl phosphate:glycerol-3-phosphate acyltransferase: plsY (NCTC10194_00048).
- CDP-diacylglycerol <=> Phosphatidylglycerophosphate. CDP-diacylglycerol + sn-Glycerol 3-phosphate <=> CMP + Phosphatidylglycerophosphate (R01801, EC 2.7.8.5). Catalysed by CDP-diacylglycerol---glycerol-3-phosphate 3-phosphatidyltransferase: pgsA (NCTC10194_00536).
- Cardiolipin <=> Phosphatidylglycerol. 2 Phosphatidylglycerol <=> Cardiolipin + Glycerol (R07390, EC 2.7.8.-). Catalysed by cardiolipin synthase A/B: cls (NCTC10194_00430).
- D-Glucose 6-phosphate <=> D-Glucose. ATP + D-Glucose <=> ADP + D-Glucose 6-phosphate (R00299, EC 2.7.1.2). Catalysed by glucokinase: glcK.
- D-Glucose 6-phosphate <=> D-Fructose 6-phosphate (R00771, EC 5.3.1.9). Catalysed by glucose-6-phosphate isomerase: pgi.
- Cys-Gly <=> Glycine + L-Cysteine. Cys-Gly + H2O <=> L-Cysteine + Glycine (R00899, EC 3.4.11.1). Catalysed by leucyl aminopeptidase: pepA_2 (NCTC10194_00711), pepA_3 (NCTC10194_00714).
- R-S-Cysteinylglycine <=> S-Substituted L-cysteine. R-S-Cysteinylglycine + H2O <=> S-Substituted L-cysteine + Glycine (R04951, EC 3.4.11.1). Catalysed by leucyl aminopeptidase: pepA_2, pepA_3.
- Peptide <=> L-Proline. Peptide + H2O <=> L-Proline + Peptide (R00135, EC 3.4.11.5). Catalysed by proline iminopeptidase: pip (NCTC10194_00250).
- L-Asparagine <=> L-Aspartate. ATP + L-Aspartate + Ammonia <=> AMP + Diphosphate + L-Asparagine (R00483, EC 6.3.1.1). Catalysed by aspartate--ammonia ligase: asnA (NCTC10194_00242).
- Imidazole-4-acetaldehyde <=> Imidazole-4-acetate. Imidazole-4-acetaldehyde + NAD+ + H2O <=> Imidazole-4-acetate + NADH + H+ (R04065, EC 1.2.1.3). Catalysed by aldehyde dehydrogenase (NAD+): calB.
- Nicotinamide-beta-riboside <=> Nicotinamide. Nicotinamide-beta-riboside + Orthophosphate <=> Nicotinamide + alpha-D-Ribose 1-phosphate (R02294, EC 2.4.2.1). Catalysed by purine-nucleoside phosphorylase: MCYN0344.
- Nicotinamide D-ribonucleotide <=> NAD+. ATP + Nicotinamide D-ribonucleotide <=> Diphosphate + NAD+ (R00137, EC 2.7.7.18). Catalysed by nicotinate-nucleotide adenylyltransferase: nadD.
- Deoxycytidine <=> Deoxyuridine. Deoxycytidine + H2O <=> Deoxyuridine + Ammonia (R02485, EC 3.5.4.5). Catalysed by cytidine deaminase: MCYN0572.
- Deoxyuridine <=> dUMP. ATP + Deoxyuridine <=> ADP + dUMP (R02099, EC 2.7.1.21). Catalysed by thymidine kinase: tdk.
- Deoxyuridine <=> Uracil. Deoxyuridine + Orthophosphate <=> Uracil + 2-Deoxy-D-ribose 1-phosphate (R02484, EC 2.4.2.2, 2.4.2.1). Catalysed by pyrimidine-nucleoside phosphorylase: pdp; purine-nucleoside phosphorylase: MCYN0344.
- beta-D-Fructose 6-phosphate <=> alpha-D-Glucose 6-phosphate. alpha-D-Glucose 6-phosphate <=> beta-D-Fructose 6-phosphate (R02740, EC 5.3.1.9). Catalysed by glucose-6-phosphate isomerase: pgi.
- 2-Deoxy-D-ribose 1-phosphate <=> 2-Deoxy-D-ribose 5-phosphate (R02749, EC 5.4.2.7). Catalysed by phosphopentomutase: deoB.
- 2-Deoxy-D-ribose 5-phosphate <=> D-Glyceraldehyde 3-phosphate. 2-Deoxy-D-ribose 5-phosphate <=> D-Glyceraldehyde 3-phosphate + Acetaldehyde (R01066, EC 4.1.2.4). Catalysed by deoxyribose-phosphate aldolase: deoC (NCTC10194_00146).
- 4-Trimethylammoniobutanal <=> 4-Trimethylammoniobutanoate. 4-Trimethylammoniobutanal + NAD+ + H2O <=> 4-Trimethylammoniobutanoate + NADH + H+ (R03283, EC 1.2.1.3). Catalysed by aldehyde dehydrogenase (NAD+): calB.
- 2',3'-Cyclic AMP <=> 3'-AMP. 2',3'-Cyclic AMP + H2O <=> 3'-AMP (R03537, EC 3.1.4.16). Catalysed by 2',3'-cyclic-nucleotide 2'-phosphodiesterase: ymdB (NCTC10194_00147).
- 2',3'-Cyclic UMP <=> 3'-UMP. 2',3'-Cyclic UMP + H2O <=> 3'-UMP (R03538, EC 3.1.4.16). Catalysed by 2',3'-cyclic-nucleotide 2'-phosphodiesterase: ymdB.
- D-Allose 6-phosphate <=> D-Allulose 6-phosphate (R09030, EC 5.3.1.6). Catalysed by ribose 5-phosphate isomerase B: MCYN0787.
- L-Selenocysteine <=> L-Alanine + Hydrogen selenide. L-Selenocysteine + Reduced acceptor <=> Hydrogen selenide + L-Alanine + Acceptor (R03599, EC 4.4.1.16). Catalysed by cysteine desulfurase / selenocysteine lyase: csd (NCTC10194_00222).
- Glutaminyl-tRNA <=> L-Glutamyl-tRNA(Gln). Glutaminyl-tRNA + L-Glutamate + Orthophosphate + ADP <=> L-Glutamyl-tRNA(Gln) + L-Glutamine + ATP + H2O (R03905, EC 6.3.5.7). Catalysed by aspartyl-tRNA(Asn)/glutamyl-tRNA(Gln) amidotransferase subunit A: gatA (NCTC10194_00295); aspartyl-tRNA(Asn)/glutamyl-tRNA(Gln) amidotransferase subunit B: MCYN0324 (NCTC10194_00296); aspartyl-tRNA(Asn)/glutamyl-tRNA(Gln) amidotransferase subunit C: gatC (NCTC10194_00294).
- L-Glutamyl-tRNA(Gln) <=> L-Glutamate. ATP + L-Glutamate + tRNA(Gln) <=> AMP + Diphosphate + L-Glutamyl-tRNA(Gln) (R03651, EC 6.1.1.24). Catalysed by nondiscriminating glutamyl-tRNA synthetase: gltX.
- 2',3'-Cyclic CMP <=> 3'-CMP. 2',3'-Cyclic CMP + H2O <=> 3'-CMP (R03929, EC 3.1.4.16). Catalysed by 2',3'-cyclic-nucleotide 2'-phosphodiesterase: ymdB.
- 5-Hydroxyindoleacetaldehyde <=> 5-Hydroxyindoleacetate. 5-Hydroxyindoleacetaldehyde + NAD+ + H2O <=> 5-Hydroxyindoleacetate + H+ + NADH (R04903, EC 1.2.1.3). Catalysed by aldehyde dehydrogenase (NAD+): calB.
- L-Selenomethionine <=> Selenomethionyl-tRNA(Met). ATP + L-Selenomethionine + tRNA(Met) <=> AMP + Diphosphate + Selenomethionyl-tRNA(Met) (R04773, EC 6.1.1.10). Catalysed by methionyl-tRNA synthetase: metG (NCTC10194_00167).
- 2',3'-Cyclic GMP <=> Guanosine 3'-phosphate. 2',3'-Cyclic GMP + H2O <=> Guanosine 3'-phosphate (R05135, EC 3.1.4.16). Catalysed by 2',3'-cyclic-nucleotide 2'-phosphodiesterase: ymdB.
- trans-3-Chloroacrylic acid <=> trans-3-Chloroallyl aldehyde. trans-3-Chloroallyl aldehyde + H2O <=> trans-3-Chloroacrylic acid + 2 H+ (R05237, EC 1.2.1.3). Catalysed by aldehyde dehydrogenase (NAD+): calB.
- cis-3-Chloroacrylic acid <=> cis-3-Chloroallyl aldehyde. cis-3-Chloroallyl aldehyde + H2O <=> cis-3-Chloroacrylic acid + 2 H+ (R05238, EC 1.2.1.3). Catalysed by aldehyde dehydrogenase (NAD+): calB.
- Chloroacetic acid <=> Chloroacetaldehyde. Chloroacetaldehyde + NAD+ + H2O <=> Chloroacetic acid + NADH + H+ (R05286, EC 1.2.1.3). Catalysed by aldehyde dehydrogenase (NAD+): calB.
- Acyl-[acyl-carrier protein] <=> Acyl phosphate. Acyl-[acyl-carrier protein] + Orthophosphate <=> Acyl phosphate + Acyl-carrier protein (R12240, EC 2.3.1.274). Catalysed by phosphate acyltransferase: plsX (NCTC10194_00700).

Other genes on the map
- atpB (NCTC10194_00316): F-ATPase subunit 6 [K02108]
- MCYN0311 (NCTC10194_00318): ATP synthase subunit b [K02109]
- atpE (NCTC10194_00317): ATP synthase C chain, sodium ion specific (Lipid-bindingprotein) [K02110]
- atpA_1 (NCTC10194_00206): ATP synthase F0F1 subunit alpha [K02111; EC 7.1.2.2, 7.2.2.1]
- atpA_2 (NCTC10194_00320): ATP synthase F0F1 subunit alpha [K02111; EC 7.1.2.2, 7.2.2.1]
- atpD2 (NCTC10194_00207): F0F1 ATP synthase subunit beta [K02112; EC 7.1.2.2, 7.2.2.1]
- MCYN0315 (NCTC10194_00322): ATP synthase subunit beta [K02112; EC 7.1.2.2, 7.2.2.1]
- atpH (NCTC10194_00319): ATP synthase F1, delta subunit [K02113]
- atpC (NCTC10194_00323): ATP synthase epsilon subunit [K02114]
- atpG (NCTC10194_00321): ATP synthase F1, gamma subunit [K02115]

This pathway is Metabolic pathways - Mycoplasmopsis glycophila.
KEGG pathway mgly01100
Class: Pathway map

Modules complete in this genome
- Glycolysis, core module involving three-carbon compounds (M00002)
- PRPP biosynthesis, ribose-5P => PRPP (M00005)
- Glycolysis (Embden-Meyerhof pathway), glucose => pyruvate (M00001)
- F-type ATPase, prokaryotes and chloroplasts (M00157)
